AAA278O22 (joshamilton/Hamilton_acI_2017): Alanine, aspartate and glutamate metabolism
Organism: an organism or community that the file does not name
8 reactions and 11 genes.
The model file names no subsystems; reactions are grouped by the subsystem or pathway that their identifiers have in BiGG, VMH, KEGG or MetaCyc, so a group may be only a fragment of its pathway.

1. L-1-Pyrroline-5-carboxylate:NAD+ oxidoreductase (rxn00503_c), EC 1.5.1.12
   1-Pyrroline-5-carboxylate <=> L-Glutamate  (cytosol)
   Genes: AAA278O22_CDS_199 or AAA278O22_CDS_1346

2. L-Glutamate:ammonia ligase (ADP-forming) (rxn00187_c), EC 6.3.1.2
   L-Glutamate => L-Glutamine  (cytosol)
   Genes: AAA278O22_CDS_1177 or AAA278O22_CDS_2068

3. L-Aspartic acid:oxygen oxidoreductase (deaminating) (rxn00262_c), EC 1.4.3.16, 1.4.3.2
   L-Aspartate => Oxaloacetate  (cytosol)
   Genes: AAA278O22_CDS_2274

4. L-Aspartate:2-oxoglutarate aminotransferase (rxn00260_c), EC 2.6.1.1
   L-Aspartate <=> Oxaloacetate  (cytosol)
   Genes: AAA278O22_CDS_1605 or AAA278O22_CDS_1921

5. L-Glutamine:D-fructose-6-phosphate aminotransferase (hexose (rxn00555_c), EC 2.6.1.16
   D-fructose-6-phosphate <=> D-Glucosamine phosphate  (cytosol)
   Genes: AAA278O22_CDS_1873

6. L-Citrulline:L-aspartate ligase (AMP-forming) (rxn01434_c), EC 6.3.4.5
   L-Aspartate + Citrulline <=> L-Argininosuccinate  (cytosol)
   Genes: AAA278O22_CDS_1606

7. N-(L-Argininosuccinate) arginie-lyase (rxn00802_c), EC 4.3.2.1
   L-Argininosuccinate <=> L-Arginine + Fumarate  (cytosol)
   Genes: AAA278O22_CDS_1982

8. 4-Aminobutanoate:2-oxoglutarate aminotransferase (rxn01204_c), EC 2.6.1.19
   GABA <=> 4-Oxobutanoate  (cytosol)
   Genes: AAA278O22_CDS_1197